Valine, leucine, and isoleucine metabolism in Escherichia coli O104 H4 str Ec12 0465
Subsystem of AGORA2 Escherichia coli O104 H4 str Ec12 0465, a genome-scale metabolic model of Escherichia coli O104 H4 str Ec12 0465, version 2.01. It holds 32 reactions and 38 genes.

reaction | equation | compartment | EC | gene rule | PMID
ACOADH2: acyl-CoA dehydrogenase (Isobutiryl-CoA) | 2 isobutyryl-CoA(4-) + O2 → 2 2-Methylprop-2-enoyl-CoA + 2 H2O | cytosol | 1.3.8.1 | AK820_RS02945 | -
ALAM: (2S)-alpha-Leucine 2,3-aminomutase | L-leucine ⇌ (3R)-beta-Leucine | cytosol | - | AK820_RS15555 | -
DHAD1: dihydroxy-acid dehydratase (2,3-dihydroxy-3-methylbutanoate) | (R)-2,3-Dihydroxy-3-methylbutanoate → 3-methyl-2-oxobutanoate + H2O | cytosol | 4.2.1.9 | 1240778.3.4807.peg | -
3MOBS: 3-methyl-2-oxobutanoate synthase | 3-Carboxy-3-hydroxy-4-methylpentanoate + CoA + H+ ⇌ 3-methyl-2-oxobutanoate + Acetyl-CoA + H2O | cytosol | 2.3.3.13, 4.1.3.12 | 1240778.3.412.peg | -
VALTA: Valine Transaminase | 2-Oxoglutarate + L-valine ⇌ 3-methyl-2-oxobutanoate + L-glutamate | cytosol | 2.6.1.42, 2.6.1.6 | 1240778.3.4806_18.peg | -
VPAMTr: Valine-pyruvate aminotransferase, reversible | Pyruvate + L-valine ⇌ 3-methyl-2-oxobutanoate + L-alanine | cytosol | 2.6.1.66 | 1240778.3.4536.peg | -
ILETA: Isoleucine Transaminase | 2-Oxoglutarate + L-isoleucine ⇌ 3-methyl-2-oxopentanoate + L-glutamate | cytosol | 2.6.1.42 | 1240778.3.4806_18.peg | -
OIVD3: 2-oxoisovalerate dehydrogenase (acylating; 3-methyl-2-oxopentanoate) | 3-methyl-2-oxopentanoate + CoA + NAD+ → 2-methylbutanoyl-CoA(4-) + CO2 + NADH | cytosol | 1.2.1.25 | - | -
ACOAD20: (S)-2-methylbutanoyl-CoA:oxygen 2,3-oxidoreductase | 2 2-methylbutanoyl-CoA(4-) + O2 → 2 2-methylcrotonoyl-CoA(4-) + 2 H2O | cytosol | 1.3.8.1 | AK820_RS02945 | -
LEUTA: Leucine Transaminase | 2-Oxoglutarate + L-leucine ⇌ 4-methyl-2-oxopentanoate + L-glutamate | cytosol | 2.6.1.42, 2.6.1.6, 2.6.1.67 | 1240778.3.4806_18.peg | -
OIVD1r: 2-oxoisovalerate dehydrogenase (acylating; 4-methyl-2-oxopentaoate) | 4-methyl-2-oxopentanoate + CoA + NAD+ ⇌ CO2 + Isovaleryl-CoA + NADH | cytosol | 1.2.1.25 | - | -
HIBD: 3 hydroxyisobutyrate dehydrogenase | 3-hydroxy-2-methylpropanoate + NAD+ → 2-methyl-3-oxopropanoate + H+ + NADH | cytosol | 1.1.1.31 | AK820_RS15920 or AK820_RS24525 | -
IPMD2: (2R,3S)-3-methylmalate:NAD+ oxidoreductase | D-erythro-3-Methylmalate + NAD+ → 2-Oxobutanoate + CO2 + NADH | cytosol | - | 1240778.3.411.peg | -
ACHBPL: (S)-2-Aceto-2-hydroxybutanoate pyruvate-lyase (carboxylating) | 2-Oxobutanoate + Hydroxy ethyl Thiamin diphosphate ⇌ (S)-2-Aceto-2-hydroxybutanoate + Thiamine diphosphate | cytosol | 2.2.1.6 | 1240778.3.417_6.peg or 1240778.3.418_7.peg or 1240778.3.4703_7.peg or 1240778.3.4704_6.peg or 1240778.3.4804_6.peg or 1240778.3.4805_7.peg | -
2AHBUTI: (S)-2-Aceto-2-hydroxybutanoate isomerase | (S)-2-Aceto-2-hydroxybutanoate ⇌ (R)-3-Hydroxy-3-methyl-2-oxopentanoate | cytosol | 1.1.1.86, 5.4.99.3 | (WP_001387186.1 or AK820_RS24145) or (WP_001387186.1 or AK820_RS24145) | -
23DHMPO: (R)-2,3-Dihydroxy-3-methylpentanoate:NADP+ oxidoreductase | (R)-2,3-Dihydroxy-3-methylpentanoate + NADP+ ⇌ (R)-3-Hydroxy-3-methyl-2-oxopentanoate + H+ + NADPH | cytosol | 1.1.1.86 | (AK820_RS24145 or WP_001387186.1) or (WP_001387186.1 or AK820_RS24145) | -
KARA2: ketol-acid reductoisomerase (2-Acetolactate) | (S)-2-Aceto-2-hydroxybutanoate + H+ + NADPH ⇌ (R)-2,3-Dihydroxy-3-methylpentanoate + NADP+ | cytosol | 1.1.1.86 | 1240778.3.4810.peg | -
DHAD2: Dihydroxy-acid dehydratase (2,3-dihydroxy-3-methylpentanoate) | (R)-2,3-Dihydroxy-3-methylpentanoate → 3-methyl-2-oxopentanoate + H2O | cytosol | 4.2.1.9 | 1240778.3.4807.peg | -
ACLS_a: pyruvatethiamin diphosphate acetaldehydetransferase | H+ + Pyruvate + Thiamine diphosphate → CO2 + Hydroxy ethyl Thiamin diphosphate | cytosol | 2.2.1.6 | ((AK820_RS24120 or WP_001252744.1 or AK820_RS23580 or AK820_RS02090 or AK820_RS01040) and (AK820_RS24115 or AK820_RS23585 or AK820_RS02085)) or (WP_000003820.1 or AK820_RS02270) or (WP_000168480.1 or WP_001387298.1) | -
ACLS_b: 2-Acetolactate pyruvate-lyase (carboxylating) | (S)-2-Acetolactate + Thiamine diphosphate ⇌ Hydroxy ethyl Thiamin diphosphate + Pyruvate | cytosol | 2.2.1.6 | 1240778.3.417_6.peg or 1240778.3.418_7.peg or 1240778.3.4703_7.peg or 1240778.3.4704_6.peg or 1240778.3.4804_6.peg or 1240778.3.4805_7.peg | -
ACLS: acetolactate synthase | H+ + 2 Pyruvate → (S)-2-Acetolactate + CO2 | cytosol | 2.2.1.6 | WP_000168480.1 or WP_001387298.1 | -
ALACI: (S)-2-Acetolactate isomerase | (S)-2-Acetolactate ⇌ 2-Oxo-3-hydroxyisovalerate | cytosol | 5.4.99.3, 1.1.1.86 | 1240778.3.4810.peg | -
KARA3: ketol-acid reductoisomerase (2,3-dihydroxy-3-methylbutanoate) | (R)-2,3-Dihydroxy-3-methylbutanoate + NADP+ ⇌ 2-Oxo-3-hydroxyisovalerate + H+ + NADPH | cytosol | 1.1.1.86 | 1240778.3.4810.peg | -
KARA1: ketol-acid reductoisomerase (2,3-dihydroxy-3-methylbutanoate) | (R)-2,3-Dihydroxy-3-methylbutanoate + NADP+ ⇌ (S)-2-Acetolactate + H+ + NADPH | cytosol | 1.1.1.86 | 1240778.3.4810.peg | -
LPAMS: Lipoamide synthase | S-Acetyldihydrolipoamide + Thiamine diphosphate → Hydroxy ethyl Thiamin diphosphate + lipoamide | cytosol | 1.2.4.1 | WP_000003820.1 or AK820_RS02270 | -
IPMDr: 3-isopropylmalate dehydrogenase (EC 1.1.1.85) | 3-Carboxy-2-hydroxy-4-methylpentanoate + NAD+ ⇌ 3-Carboxy-4-methyl-2-oxopentanoate + H+ + NADH | cytosol | 1.1.1.85 | 1240778.3.411.peg | -
OMCDC: 2-Oxo-4-methyl-3-carboxypentanoate decarboxylation | 3-Carboxy-4-methyl-2-oxopentanoate + H+ → 4-methyl-2-oxopentanoate + CO2 | cytosol | 1.1.1.85 | - | -
IPPMIa: 3-isopropylmalate dehydratase | 3-Carboxy-2-hydroxy-4-methylpentanoate ⇌ 2-Isopropylmaleate + H2O | cytosol | 4.2.1.33 | 1240778.3.409_16.peg or 1240778.3.410_15.peg | -
IPPMIb: 2-isopropylmalate hydratase | 2-Isopropylmaleate + H2O ⇌ 3-Carboxy-3-hydroxy-4-methylpentanoate | cytosol | 4.2.1.33 | 1240778.3.409_16.peg or 1240778.3.410_15.peg | -
MACCOAT: 2-Methylacetyl-CoA thiolase | 2-methylacetoacetyl-CoA(4-) + CoA → Acetyl-CoA + Propanoyl-CoA | cytosol | 2.3.1.16 | AK820_RS24520 or WP_000438788.1 or WP_000531990.1 or AK820_RS15925 | -
MMCD: Methylmalonyl Coenzyme A Decarboxylase | H+ + (S)-methylmalonyl-CoA(5-) → CO2 + Propanoyl-CoA | cytosol | 4.1.1.9 | AK820_RS18760 or WP_000122080.1 | -
MMCOAHL: (2R,3S)-2-methylmalyl-CoA hydro-lyase (2-methylfumaryl-CoA-forming) | L-erythro-3-Methylmalyl-CoA ⇌ H2O + H+ + Mesaconyl-CoA | cytosol | - | AK820_RS15920 or AK820_RS24525 | -